GCF_000154205.1_ASM15420v1_genomic (zimmmermann-kogadeeva-group/GEMsembler): formaldehyde oxidation I
Organism: an organism or community that the file does not name
8 reactions and 3 genes.

reaction | equation | compartment | EC | gene rule | PMID
D-glucose-6-phosphate aldose-ketose-isomerase | D-glucose-6-phosphate <-> D-fructose-6-phosphate | cytosol | 5.3.1.9 | NZ_DS362242.1_164379_165710 | -
beta-D-Glucose 6-phosphate ketol-isomerase | beta-D-Glucose 6-phosphate <-> D-fructose-6-phosphate | cytosol | 5.3.1.9 | NZ_DS362242.1_164379_165710 | -
D-glucose-6-phosphate:NADP+ 1-oxidoreductase | NADP + D-glucose-6-phosphate <-> H+ + NADPH + 6-phospho-D-glucono-1-5-lactone | cytosol | 1.1.1.49 | NZ_DS362244.1_122315_123742 | -
6-Phospho-D-glucono-1,5-lactone lactonohydrolase | H2O + 6-phospho-D-glucono-1-5-lactone -> H+ + 6-Phospho-D-gluconate | cytosol | 3.1.1.31 | NZ_DS362249.1_444519_445535 | -
beta-D-Glucose-6-phosphate:NADP+ 1-oxoreductase | NADP + beta-D-Glucose 6-phosphate <-> H+ + NADPH + 6-phospho-D-glucono-1-5-lactone | cytosol | 1.1.1.49 | NZ_DS362244.1_122315_123742 | -
D-glucose-6-phosphate:NADP+ 1-oxidoreductase | NADP + 6-O-phosphonato-alpha-D-glucopyranose <-> H+ + NADPH + 6-phospho-D-glucono-1-5-lactone | cytosol | 1.1.1.49 | NZ_DS362244.1_122315_123742 | -
alpha-D-Glucose 6-phosphate ketol-isomerase | D-glucose-6-phosphate <-> beta-D-Glucose 6-phosphate | cytosol | 5.3.1.9 | NZ_DS362242.1_164379_165710 | -
alpha-D-Glucose 6-phosphate ketol-isomerase | 6-O-phosphonato-alpha-D-glucopyranose <-> 6-O-phosphonato-beta-D-fructofuranose | cytosol | 5.3.1.9 | NZ_DS362242.1_164379_165710 | -

Genes: NZ_DS362242.1_164379_165710, NZ_DS362244.1_122315_123742, NZ_DS362249.1_444519_445535